1009464.3 (emmamglass/Gardnerella_Pangenome): Purine metabolism
Organism: Gardnerella vaginalis HMP9231
66 reactions and 69 genes.
The model file names no subsystems; reactions are grouped by the subsystem or pathway that their identifiers have in BiGG, VMH, KEGG or MetaCyc, so a group may be only a fragment of its pathway.
Gene identifiers with a prefix, such as gvh:HMPREF9231_0695, appear to be sequence matches in KEGG and can belong to other species.

1. Phosphoribosylaminoimidazole-Succinocarboxamide Synthetase, EC 6.3.2.6
   5'-Phosphoribosyl-4-carboxy-5-aminoimidazole + ATP + L-Aspartate → SAICAR + ADP + Phosphate + 2 H+  (cytosol)
   Genes: gvh:HMPREF9231_0695

2. 6-N-(1,2-Dicarboxyethyl)Amp Amp-Lyase, EC 4.3.2.2
   SAICAR ⇌ Fumarate + AICAR  (cytosol)
   Genes: gvh:HMPREF9231_0908

3. 6-N-(1,2-dicarboxyethyl)AMP AMP-lyase, EC 4.3.2.2
   Adenylosuccinate ⇌ AMP + Fumarate  (cytosol)
   Genes: gvh:HMPREF9231_0908

4. 10-Formyltetrahydrofolate:5'-phosphoribosyl-5-amino-4-, EC 2.1.2.3
   10-Formyltetrahydrofolate + AICAR ⇌ FAICAR + Tetrahydrofolate  (cytosol)
   Genes: gvh:HMPREF9231_0718

5. Phosphoribosylglycinamide Formyltransferase, EC 2.1.2.2
   10-Formyltetrahydrofolate + GAR ⇌ H+ + Tetrahydrofolate + N-Formyl-GAR  (cytosol)
   Genes: gvh:HMPREF9231_0696

6. Phosphoribosylformylglycinamidine Synthase, EC 6.3.5.3
   N-Formyl-GAR + H2O + ATP + L-Glutamine → ADP + Phosphate + L-Glutamate + H+ + 5'-Phosphoribosylformylglycinamidine  (cytosol)
   Genes: gvh:HMPREF9231_0694

7. Phosphoribosylformylglycinamidine Cyclo-Ligase, EC 6.3.3.1
   5'-Phosphoribosylformylglycinamidine + ATP ⇌ ADP + Phosphate + H+ + AIR  (cytosol)
   Genes: gvh:HMPREF9231_0692 or erm:EYR00_11420 or clt:CM240_2724 or ruk:A4V00_16220

8. 5-Amino-1-(5-Phospho-D-Ribosyl)Imidazole:Carbon-Dioxide Ligase (Adp-Forming), EC 6.3.4.18
   ATP + H2CO3 + AIR → 5-phosphoribosyl-5-carboxyaminoimidazole + ADP + Phosphate + 2 H+  (cytosol)
   Genes: gvg:HMPREF0421_20882

9. IMP 1,2-hydrolase (decyclizing), EC 2.1.2.3, 3.5.4.10
   FAICAR → H2O + IMP  (cytosol)
   Genes: gvh:HMPREF9231_0718

10. 5'-AMP nucleotidase, EC 3.1.3.5, 3.1.3.99
   IMP + H2O ⇌ Inosine + Phosphate  (cytosol)
   Genes: bih:BIP78_1623

11. Inosinase, EC 3.2.2.1, 3.2.2.2
   H2O + Inosine ⇌ HYXN + beta-D-Ribofuranose  (cytosol)
   Genes: gvh:HMPREF9231_0670 or gvh:HMPREF9231_1032 or gvg:HMPREF0421_21146 or tta:Theth_1215

12. Hypoxanthine Phosphoribosyltransferase, EC 2.4.2.8
   PRPP + HYXN → PPi + H+ + IMP  (cytosol)
   Genes: gvg:HMPREF0421_20441

13. ADENYLOSUCCINATE-SYNTHASE-RXN, EC 6.3.4.4
   GTP + L-Aspartate + IMP → Adenylosuccinate + Phosphate + GDP + 2 H+  (cytosol)
   Genes: gvg:HMPREF0421_20055

14. IMP dehydrogenase, EC 1.1.1.205
   H2O + NAD + IMP ⇌ NADH + H+ + XMP  (cytosol)
   Genes: gvh:HMPREF9231_0768 or gvg:HMPREF0421_20943

15. Xanthosine 5'-Phosphate Phosphohydrolase, EC 3.1.3.5
   H2O + XMP → Xanthosine + Phosphate  (cytosol)
   Genes: bih:BIP78_1623

16. RXN0-363, EC 3.2.2.1, 3.2.2.8
   H2O + Xanthosine ⇌ D-Ribose + XAN  (cytosol)
   Genes: gvh:HMPREF9231_0670 or gvh:HMPREF9231_1032 or gvg:HMPREF0421_21146 or tta:Theth_1215

17. Xmp:Pyrophosphate Phosphoribosyltransferase, EC 2.4.2.22, 2.4.2.8
   PRPP + XAN → PPi + H+ + XMP  (cytosol)
   Genes: gvg:HMPREF0421_20441 or gvh:HMPREF9231_0433

18. Gmp Synthetase, EC 6.3.4.1, 6.3.5.2
   ATP + NH3 + XMP → PPi + AMP + 3 H+ + GMP  (cytosol)
   Genes: gvh:HMPREF9231_0973

19. 5'-AMP nucleotidase, EC 3.1.3.5
   H2O + GMP ⇌ Guanosine + Phosphate  (cytosol)
   Genes: bih:BIP78_1623

20. Guanosine ribohydrolase, EC 3.2.2.1
   H2O + Guanosine ⇌ Guanine + beta-D-Ribofuranose  (cytosol)
   Genes: gvh:HMPREF9231_0670 or gvh:HMPREF9231_1032 or gvg:HMPREF0421_21146 or tta:Theth_1215

21. Diphosphate 5-Phospho-Alpha-D-Ribosyltransferase, EC 2.4.2.22, 2.4.2.7, 2.4.2.8
   PRPP + Guanine → PPi + H+ + GMP  (cytosol)
   Genes: gvg:HMPREF0421_20441 or gvg:HMPREF0421_20854 or gvh:HMPREF9231_0433 or syf:Synpcc7942_2454

22. Guanylate Kinase, EC 2.7.4.8
   ATP + H+ + GMP ⇌ ADP + GDP  (cytosol)
   Genes: gvg:HMPREF0421_20760

23. N-Ribosyladenine Ribohydrolase, EC 3.2.2.1, 3.2.2.7
   H2O + Adenosine ⇌ Adenine + beta-D-Ribofuranose  (cytosol)
   Genes: gvh:HMPREF9231_0670 or gvh:HMPREF9231_1032 or gvg:HMPREF0421_21146 or tta:Theth_1215

24. ADENPRIBOSYLTRAN-RXN, EC 2.4.2.7, 2.4.2.8
   PRPP + Adenine → PPi + AMP + H+  (cytosol)
   Genes: gvg:HMPREF0421_20441 or gvg:HMPREF0421_20854 or syf:Synpcc7942_2454

25. Amp Phosphoribohydrolase, EC 3.2.2.4
   H2O + AMP ⇌ alpha-D-Ribose 5-phosphate + Adenine  (cytosol)
   Genes: prag:EKN56_03970

26. GMP synthase, EC 6.3.5.2
   H2O + ATP + L-Glutamine + XMP → PPi + AMP + L-Glutamate + 3 H+ + GMP  (cytosol)
   Genes: gvh:HMPREF9231_0973

27. GTP:pyruvate 2-O-phosphotransferase, EC 2.7.1.40
   GDP + Phosphoenolpyruvate + H+ ⇌ GTP + Pyruvate  (cytosol)
   Genes: gvh:HMPREF9231_0596

28. dATP:pyruvate O2-phosphotransferase, EC 2.7.1.40
   dGDP + Phosphoenolpyruvate + H+ ⇌ dGTP + Pyruvate  (cytosol)
   Genes: gvh:HMPREF9231_0596

29. dATP:pyruvate 2-O-phosphotransferase, EC 2.7.1.40
   dADP + Phosphoenolpyruvate + H+ ⇌ dATP + Pyruvate  (cytosol)
   Genes: gvh:HMPREF9231_0596

30. 2'-Deoxyguanosine 5'-triphosphate diphosphohydrolase, EC 3.6.1.-, 3.6.1.19
   H2O + dGTP → PPi + 2 H+ + dGMP  (cytosol)
   Genes: cst:CLOST_0588 or gvh:HMPREF9231_1158

31. 2'-Deoxyguanosine 5'-monophosphate phosphohydrolase, EC 3.1.3.5
   dGMP + H2O → Deoxyguanosine + Phosphate  (cytosol)
   Genes: bih:BIP78_1623

32. dGTP triphosphohydrolase, EC 3.1.5.1
   H2O + dGTP ⇌ Triphosphate + Deoxyguanosine + H+  (cytosol)
   Genes: gvg:HMPREF0421_20910

33. Dgmp Phosphotransferase, EC 2.7.4.12, 2.7.4.8
   ATP + H+ + dGMP ⇌ ADP + dGDP  (cytosol)
   Genes: gvg:HMPREF0421_20760

34. 2'-Deoxyguanosine 5'-diphosphate:oxidized-thioredoxin, EC 1.17.4.1
   GDP + trdrd ⇌ H2O + dGDP + trdox  (cytosol)
   Genes: gvg:HMPREF0421_21333 or gvh:HMPREF9231_0189 or mev:Metev_0772

35. 2'-Deoxyadenosine 5'-diphosphate:oxidized-thioredoxin, EC 1.17.4.1
   ADP + trdrd ⇌ H2O + dADP + trdox  (cytosol)
   Genes: gvg:HMPREF0421_21333 or gvh:HMPREF9231_0189 or mev:Metev_0772

36. Atp:Damp Phosphotransferase, EC 2.7.4.11, 2.7.4.3
   ATP + H+ + dAMP ⇌ ADP + dADP  (cytosol)
   Genes: gvg:HMPREF0421_21262

37. AMP polynucleotidylexotransferase, EC 2.7.7.19, 2.7.7.48, 2.7.7.6
   PPi → ATP  (cytosol)
   Genes: gvg:HMPREF0421_21258 or gvh:HMPREF9231_0331 or gvh:HMPREF9231_0330 or gvh:HMPREF9231_0803

38. Gtp:Rna Guanylyltransferase (Dna-Directed), EC 2.7.7.48, 2.7.7.6
   PPi → GTP  (cytosol)
   Genes: gvg:HMPREF0421_21258 or gvh:HMPREF9231_0331 or gvh:HMPREF9231_0330 or gvh:HMPREF9231_0803

39. Adenylate Cyclase, Nucleus, EC 4.6.1.1
   ATP → cAMP + PPi + H+  (cytosol)
   Genes: ter:Tery_3412 or aba:Acid345_2395 or arp:NIES39_A07050 or teh:GKE56_07695

40. Guanylate Cyclase, Nucleus, EC 4.6.1.1, 4.6.1.2
   GTP → cGMP + PPi + H+  (cytosol)
   Genes: ter:Tery_3412 or aba:Acid345_2395 or arp:NIES39_A07050 or teh:GKE56_07695

41. P1,P4-Bis(5'-nucleosyl)-tetraphosphate nucleotidohydrolase, EC 3.6.1.17
   XppppX + H2O → XMP + XTP + H+  (cytosol)
   Genes: pas:Pars_2202

42. XTP pyrophosphohydrolase, EC 3.6.1.-, 3.6.1.19, 3.6.1.66
   XTP + H2O → PPi + 2 H+ + XMP  (cytosol)
   Genes: cst:CLOST_0588 or gvh:HMPREF9231_1158

43. Bis(5'-Nucleosyl)-Tetraphosphatase (Asymmetrical), EC 3.6.1.17
   GppppG + H2O → GMP + GTP + H+  (cytosol)
   Genes: pas:Pars_2202

44. 5'-Nucleotidase, EC 3.1.3.5
   H2O + AMP → Adenosine + Phosphate  (cytosol)
   Genes: bih:BIP78_1623

45. 2'-Deoxyadenosine 5'-monophosphate phosphohydrolase, EC 3.1.3.5
   dAMP + H2O → Deoxyadenosine + Phosphate  (cytosol)
   Genes: bih:BIP78_1623

46. 3.6.4.9-RXN, EC 3.6.1.15, 3.6.1.3, 3.6.1.5
   H2O + ATP → ADP + Phosphate + H+  (cytosol)
   Genes: cmq:B840_02390 or cki:Calkr_2296 or cben:EG339_12470

47. Deoxyadenosine 5'-Triphosphate:Dna Deoxynucleotidyltransferase (Dna-Directed), EC 2.7.7.7
   PPi → dATP  (cytosol)
   Genes: gvh:HMPREF9231_1282 or hho:HydHO_0530 or gvh:HMPREF9231_1326 or gvh:HMPREF9231_0826 or hcv:FTV88_1571 or sphd:HY78_02190 or gvh:HMPREF9231_1035 or sti:Sthe_0940 or gvg:HMPREF0421_21184 or gvh:HMPREF9231_0002 or gvh:HMPREF9231_0991

48. Deoxyguanosine 5'-Triphosphate:Dna Deoxynucleotidyltransferase (Dna-Directed), EC 2.7.7.7
   PPi → dGTP  (cytosol)
   Genes: gvh:HMPREF9231_1282 or hho:HydHO_0530 or gvh:HMPREF9231_1326 or gvh:HMPREF9231_0826 or hcv:FTV88_1571 or sphd:HY78_02190 or gvh:HMPREF9231_1035 or sti:Sthe_0940 or gvg:HMPREF0421_21184 or gvh:HMPREF9231_0002 or gvh:HMPREF9231_0991

49. 1-(5'-Phosphoribosyl)-5-Amino-4-Imidazolecarboxamide:Pyrophosphate Phosphoribosyltransferase, EC 2.4.2.7
   5-Amino-4-imidazolecarboxyamide + PRPP → AICAR + PPi + H+  (cytosol)
   Genes: gvg:HMPREF0421_20854 or syf:Synpcc7942_2454

50. Sulfate Adenylyltransferase, EC 2.7.7.4
   APS + PPi → Sulfate + ATP  (cytosol)
   Genes: pcay:FRD00_13355 or rpe:RPE_1761 or azt:TSH58p_03810 or abq:ABAZ39_06030

51. Adenylylsulfate Kinase, EC 2.7.1.25
   ATP + APS ⇌ 3-phosphoadenylylsulfate + ADP + H+  (cytosol)
   Genes: pcay:FRD00_13355 or rpe:RPE_1761 or azt:TSH58p_03810 or abq:ABAZ39_06030

52. Gtp Diphosphokinase, EC 2.7.6.5
   ATP + GTP ⇌ Guanosine 5'-triphosphate,3'-diphosphate + AMP + 2 H+  (cytosol)
   Genes: gvh:HMPREF9231_0300 or gvg:HMPREF0421_21112 or gvh:HMPREF9231_0928

53. Guanosine-5'-Triphosphate,3'-Diphosphate Pyrophosphatase, EC 3.6.1.11, 3.6.1.40
   H2O + Guanosine 5'-triphosphate,3'-diphosphate → Guanosine 3',5'-bis(diphosphate) + Phosphate + H+  (cytosol)
   Genes: gvh:HMPREF9231_0843

54. Guanosine-3',5'-bis(diphosphate) 3'-pyrophosphohydrolase, EC 3.1.7.2
   H2O + Guanosine 3',5'-bis(diphosphate) → PPi + GDP  (cytosol)
   Genes: gvh:HMPREF9231_0928

55. APS:ATP adenylyltransferase, EC 2.7.7.53
   ATP + APS → Sulfate + H+ + AppppA  (cytosol)
   Genes: cef:CE0265

56. P1,P4-Bis(5'-Adenosyl)-Tetraphosphate Adenylohydrolase, EC 3.6.1.17, 3.6.1.61
   AppppA + H2O ⇌ ATP + AMP + H+  (cytosol)
   Genes: pas:Pars_2202

57. ADP:ATP adenylyltransferase, EC 2.7.7.53
   ATP + ADP → Phosphate + H+ + AppppA  (cytosol)
   Genes: cef:CE0265

58. Adenylokinase, EC 2.7.4.3
   ATP + AMP + H+ ⇌ 2 ADP  (cytosol)
   Genes: gvg:HMPREF0421_21262

59. 2'-Deoxyinosine-5'-triphosphate pyrophosphohydrolase, EC 3.6.1.-, 3.6.1.19
   dITP + H2O → dIMP + PPi + 2 H+  (cytosol)
   Genes: cst:CLOST_0588 or gvh:HMPREF9231_1158

60. GTP diphosphohydrolase (diphosphate-forming), EC 3.6.1.19, 3.6.1.8
   H2O + GTP → PPi + 2 H+ + GMP  (cytosol)
   Genes: cst:CLOST_0588 or gvh:HMPREF9231_1158

61. Inosine 5'-triphosphate pyrophosphohydrolase, EC 3.6.1.-, 3.6.1.19, 3.6.1.8
   ITP + H2O → PPi + 2 H+ + IMP  (cytosol)
   Genes: cst:CLOST_0588 or gvh:HMPREF9231_1158

62. Polyribonucleotide:Phosphate Guanylyltransferase, EC 2.7.7.8
   Phosphate → GDP  (cytosol)
   Genes: gvh:HMPREF9231_1219

63. Polyribonucleotide:Phosphate Adenylyltransferase, EC 2.7.7.8
   Phosphate → ADP  (cytosol)
   Genes: gvh:HMPREF9231_1219

64. 5-carboxyamino-1-(5-phospho-D-ribosyl)imidazole carboxymutase, EC 5.4.99.18
   5'-Phosphoribosyl-4-carboxy-5-aminoimidazole → 5-phosphoribosyl-5-carboxyaminoimidazole + H+  (cytosol)
   Genes: gvh:HMPREF9231_0685

65. Glutamine Ribosylpyrophosphate 5-Phosphate Amidotransferase, EC 2.4.2.14
   H2O + L-Glutamine + PRPP → PPi + L-Glutamate + H+ + 5-Phosphoribosylamine  (cytosol)
   Genes: gvg:HMPREF0421_20875

66. Phosphoribosylglycinamide Synthetase, EC 6.3.4.13
   5-Phosphoribosylamine + ATP + Glycine → GAR + ADP + Phosphate + H+  (cytosol)
   Genes: gvg:HMPREF0421_20877